Aminoacyl-tRNA biosynthesis - Acidovorax sp. RAC01
KEGG pathway acra00970
Organism: Acidovorax sp. RAC01 (Prokaryotes > Bacteria > Betaproteobacteria > Acidovorax)
Projected from a reference pathway through KEGG orthologs, so not all of it need apply to this organism.
Class: Genetic Information Processing > Translation

Reactions:
L-Tyrosine => L-Tyrosyl-tRNA(Tyr). ATP + L-Tyrosine + tRNA(Tyr) <=> AMP + Diphosphate + L-Tyrosyl-tRNA(Tyr) (R02918, EC 6.1.1.1). Catalysed by tyrosyl-tRNA synthetase: tyrS (BSY15_828).
L-Alanine => L-Alanyl-tRNA. ATP + L-Alanine + tRNA(Ala) <=> AMP + Diphosphate + L-Alanyl-tRNA (R03038, EC 6.1.1.7). Catalysed by alanyl-tRNA synthetase: alaS (BSY15_3708).
L-Arginine => L-Arginyl-tRNA(Arg). ATP + L-Arginine + tRNA(Arg) <=> AMP + Diphosphate + L-Arginyl-tRNA(Arg) (R03646, EC 6.1.1.19). Catalysed by arginyl-tRNA synthetase: argS (BSY15_1120).
L-Asparaginyl-tRNA(Asn) => L-Aspartyl-tRNA(Asn). L-Asparaginyl-tRNA(Asn) + L-Glutamate + Orthophosphate + ADP <=> L-Aspartyl-tRNA(Asn) + L-Glutamine + ATP + H2O (R04212, EC 6.3.5.6). Catalysed by aspartyl-tRNA(Asn)/glutamyl-tRNA(Gln) amidotransferase subunit A: BSY15_2881, BSY15_640, gatA (BSY15_1714); aspartyl-tRNA(Asn)/glutamyl-tRNA(Gln) amidotransferase subunit B: gatB (BSY15_1713); aspartyl-tRNA(Asn)/glutamyl-tRNA(Gln) amidotransferase subunit C: gatC (BSY15_1715).
L-Cysteine => L-Cysteinyl-tRNA(Cys). ATP + L-Cysteine + tRNA(Cys) <=> AMP + Diphosphate + L-Cysteinyl-tRNA(Cys) (R03650, EC 6.1.1.16). Catalysed by cysteinyl-tRNA synthetase: cysS (BSY15_173).
L-Glutamine => Glutaminyl-tRNA. ATP + L-Glutamine + tRNA(Gln) <=> AMP + Diphosphate + Glutaminyl-tRNA (R03652, EC 6.1.1.18). Catalysed by glutaminyl-tRNA synthetase: glnS (BSY15_188), glnS (BSY15_3502).
Glutaminyl-tRNA => L-Glutamyl-tRNA(Gln). Glutaminyl-tRNA + L-Glutamate + Orthophosphate + ADP <=> L-Glutamyl-tRNA(Gln) + L-Glutamine + ATP + H2O (R03905, EC 6.3.5.7). Catalysed by aspartyl-tRNA(Asn)/glutamyl-tRNA(Gln) amidotransferase subunit A: BSY15_2881, BSY15_640, gatA; aspartyl-tRNA(Asn)/glutamyl-tRNA(Gln) amidotransferase subunit B: gatB; aspartyl-tRNA(Asn)/glutamyl-tRNA(Gln) amidotransferase subunit C: gatC.
Glycine => Glycyl-tRNA(Gly). ATP + Glycine + tRNA(Gly) <=> AMP + Diphosphate + Glycyl-tRNA(Gly) (R03654, EC 6.1.1.14). Catalysed by glycyl-tRNA synthetase alpha chain: glyQ (BSY15_2022); glycyl-tRNA synthetase beta chain: glyS (BSY15_2023).
L-Histidine => L-Histidyl-tRNA(His). ATP + L-Histidine + tRNA(His) <=> AMP + Diphosphate + L-Histidyl-tRNA(His) (R03655, EC 6.1.1.21). Catalysed by histidyl-tRNA synthetase: hisS (BSY15_2818).
L-Isoleucine => L-Isoleucyl-tRNA(Ile). ATP + L-Isoleucine + tRNA(Ile) <=> AMP + Diphosphate + L-Isoleucyl-tRNA(Ile) (R03656, EC 6.1.1.5). Catalysed by isoleucyl-tRNA synthetase: ileS (BSY15_530).
L-Leucine => L-Leucyl-tRNA. ATP + L-Leucine + tRNA(Leu) <=> AMP + Diphosphate + L-Leucyl-tRNA (R03657, EC 6.1.1.4). Catalysed by leucyl-tRNA synthetase: leuS (BSY15_1150).
L-Lysine => L-Lysyl-tRNA. ATP + L-Lysine + tRNA(Lys) <=> AMP + Diphosphate + L-Lysyl-tRNA (R03658, EC 6.1.1.6). Catalysed by lysyl-tRNA synthetase, class II: lysS (BSY15_2614).
L-Methionine => L-Methionyl-tRNA. ATP + L-Methionine + tRNA(Met) <=> AMP + Diphosphate + L-Methionyl-tRNA (R03659, EC 6.1.1.10). Catalysed by methionyl-tRNA synthetase: metG (BSY15_2412).
L-Methionyl-tRNA + 10-Formyltetrahydrofolate <=> Tetrahydrofolate + N-Formylmethionyl-tRNA (R03940, EC 2.1.2.9). Catalysed by methionyl-tRNA formyltransferase: fmt (BSY15_1420).
L-Phenylalanine => L-Phenylalanyl-tRNA(Phe). ATP + L-Phenylalanine + tRNA(Phe) <=> AMP + Diphosphate + L-Phenylalanyl-tRNA(Phe) (R03660, EC 6.1.1.20). Catalysed by phenylalanyl-tRNA synthetase alpha chain: pheS (BSY15_3953); phenylalanyl-tRNA synthetase beta chain: pheT (BSY15_3952).
L-Proline => L-Prolyl-tRNA(Pro). ATP + L-Proline + tRNA(Pro) <=> AMP + Diphosphate + L-Prolyl-tRNA(Pro) (R03661, EC 6.1.1.15). Catalysed by prolyl-tRNA synthetase: proS (BSY15_683).
L-Serine => L-Seryl-tRNA(Ser). ATP + L-Serine + tRNA(Ser) <=> AMP + Diphosphate + L-Seryl-tRNA(Ser) (R03662, EC 6.1.1.11). Catalysed by seryl-tRNA synthetase: serS (BSY15_2443).
L-Threonine => L-Threonyl-tRNA(Thr). ATP + L-Threonine + tRNA(Thr) <=> AMP + Diphosphate + L-Threonyl-tRNA(Thr) (R03663, EC 6.1.1.3). Catalysed by threonyl-tRNA synthetase: thrS (BSY15_3957).
L-Tryptophan => L-Tryptophanyl-tRNA(Trp). ATP + L-Tryptophan + tRNA(Trp) <=> AMP + Diphosphate + L-Tryptophanyl-tRNA(Trp) (R03664, EC 6.1.1.2). Catalysed by tryptophanyl-tRNA synthetase: trpS (BSY15_2502).
L-Valine => L-Valyl-tRNA(Val). ATP + L-Valine + tRNA(Val) <=> AMP + Diphosphate + L-Valyl-tRNA(Val) (R03665, EC 6.1.1.9). Catalysed by valyl-tRNA synthetase: valS (BSY15_419).
L-Aspartate => L-Aspartyl-tRNA(Asp). tRNA(Asp) + L-Aspartate + ATP <=> L-Aspartyl-tRNA(Asp) + Diphosphate + AMP (R05577, EC 6.1.1.12). Catalysed by aspartyl-tRNA synthetase: aspS (BSY15_655).
L-Glutamate => L-Glutamyl-tRNA(Glu). tRNA(Glu) + L-Glutamate + ATP <=> L-Glutamyl-tRNA(Glu) + Diphosphate + AMP (R05578, EC 6.1.1.17). Catalysed by glutamyl-tRNA synthetase: gltX (BSY15_3919).
L-Serine => L-Seryl-tRNA(Sec). ATP + L-Serine + tRNA(Sec) <=> AMP + Diphosphate + L-Seryl-tRNA(Sec) (R08218, EC 6.1.1.11). Catalysed by seryl-tRNA synthetase: serS.

Other genes on the map:
BSY15_3915: tRNA-Ala [K14218]
BSY15_912: tRNA-Ala [K14218]
BSY15_1134: tRNA-Ala [K14218]
BSY15_3918: tRNA-Ala [K14218]
BSY15_2832: tRNA-Ala [K14218]
BSY15_1804: tRNA-Arg [K14219]
BSY15_618: tRNA-Arg [K14219]
BSY15_2324: tRNA-Arg [K14219]
BSY15_4106: tRNA-Arg [K14219]
BSY15_2992: tRNA-Asn [K14220]
BSY15_2993: tRNA-Asn [K14220]
BSY15_3913: tRNA-Asp [K14221]
BSY15_3916: tRNA-Asp [K14221]
BSY15_58: tRNA-Cys [K14222]
BSY15_630: tRNA-Gln [K14223]
BSY15_3914: tRNA-Glu [K14224]
BSY15_3917: tRNA-Glu [K14224]
BSY15_1806: tRNA-Gly [K14225]
BSY15_59: tRNA-Gly [K14225]
BSY15_3710: tRNA-Gly [K14225]
BSY15_57: tRNA-Gly [K14225]
BSY15_4107: tRNA-His [K14226]
BSY15_2831: tRNA-Ile [K14227]
BSY15_1135: tRNA-Ile [K14227]
BSY15_913: tRNA-Ile [K14227]
BSY15_2875: tRNA-Leu [K14228]
BSY15_424: tRNA-Leu [K14228]
BSY15_64: tRNA-Leu [K14228]
BSY15_56: tRNA-Leu [K14228]
BSY15_2689: tRNA-Leu [K14228]
BSY15_2874: tRNA-Leu [K14228]
BSY15_2535: tRNA-Lys [K14229]
BSY15_3238: tRNA-Lys [K14229]
BSY15_1018: tRNA-Met [K14230]
BSY15_619: tRNA-Met [K14230]
BSY15_2285: tRNA-Met [K14230]
BSY15_1823: tRNA-Phe [K14231]
BSY15_3949: tRNA-Pro [K14232]
BSY15_3186: tRNA-Pro [K14232]
BSY15_690: tRNA-Pro [K14232]
BSY15_2446: tRNA-Ser [K14233]
BSY15_604: tRNA-Ser [K14233]
BSY15_168: tRNA-Ser [K14233]
BSY15_4011: tRNA-Ser [K14233]
BSY15_701: tRNA-Thr [K14234]
BSY15_1807: tRNA-Thr [K14234]
BSY15_3945: tRNA-Thr [K14234]
BSY15_1809: tRNA-Trp [K14235]
BSY15_1805: tRNA-Tyr [K14236]
BSY15_4124: tRNA-Val [K14237]
BSY15_3651: tRNA-Val [K14237]
BSY15_4109: tRNA-Val [K14237]
BSY15_3650: tRNA-Val [K14237]

Compounds on the reference map, across all species:
L-Glutamate; Glycine; L-Alanine; L-Lysine; L-Aspartate; L-Arginine; L-Glutamine; L-Serine; L-Methionine; L-Tryptophan; L-Phenylalanine; L-Tyrosine; L-Cysteine; Tetrahydrofolate; L-Leucine; L-Histidine; L-Proline; L-Asparagine; L-Valine; L-Threonine; 10-Formyltetrahydrofolate; L-Isoleucine; L-Alanyl-tRNA; O-Phospho-L-serine; L-Lysyl-tRNA; L-Leucyl-tRNA; L-Arginyl-tRNA(Arg); Glutaminyl-tRNA; Glycyl-tRNA(Gly); L-Methionyl-tRNA; L-Seryl-tRNA(Ser); L-Valyl-tRNA(Val); L-Prolyl-tRNA(Pro); L-Tyrosyl-tRNA(Tyr); L-Aspartyl-tRNA(Asp); L-Glutamyl-tRNA(Glu); L-Histidyl-tRNA(His); L-Threonyl-tRNA(Thr); L-Cysteinyl-tRNA(Cys); L-Isoleucyl-tRNA(Ile); N-Formylmethionyl-tRNA; L-Asparaginyl-tRNA(Asn); L-Phenylalanyl-tRNA(Phe); L-Tryptophanyl-tRNA(Trp); L-Glutamyl-tRNA(Gln); L-Aspartyl-tRNA(Asn); L-Seryl-tRNA(Sec); L-Selenocysteinyl-tRNA(Sec); L-Pyrrolysine; O-Phosphoseryl-tRNA(Sec); O-Phosphoseryl-tRNA(Cys); L-Pyrrolysyl-tRNA(Pyl)

Related pathways:
Alanine, aspartate and glutamate metabolism; Glycine, serine and threonine metabolism; Cysteine and methionine metabolism; Valine, leucine and isoleucine biosynthesis; Lysine biosynthesis; Arginine and proline metabolism; Histidine metabolism; Tryptophan metabolism; Phenylalanine, tyrosine and tryptophan biosynthesis
